Brevundimonas-naejangsanensis (paromita98/RECONSTRUCTION-OF-GENOME-SCALE-METABOLIC-MODEL): TCA cycle VIII (Chlamydia)
Organism: Brevundimonas naejangsanensis
17 reactions and 7 genes.

1. (S)-malate:NAD+ oxidoreductase, EC 1.1.1.37
   NAD + L-Malate <-> H+ + NADH + Oxaloacetate  (cytosol)
   Genes: NZ_CP032707_1_1046456_1045521
   KEGG R00342; MetaNetX MNXR101439

2. L-Aspartate:2-oxoglutarate aminotransferase, EC 2.6.1.1
   2-Oxoglutarate + L-Aspartate <-> Oxaloacetate + L-Glutamate  (cytosol)
   Genes: NZ_CP032707_1_2413705_2412515
   KEGG R00355; MetaNetX MNXR96079

3. L-Phenylalanine:2-oxoglutarate aminotransferase, EC 2.6.1.1, 2.6.1.57, 2.6.1.27
   2-Oxoglutarate + L-Phenylalanine <-> L-Glutamate + Phenylpyruvate  (cytosol)
   Genes: NZ_CP032707_1_2413705_2412515
   MetaNetX MNXR102631

4. L-Tyrosine:2-oxoglutarate aminotransferase, EC 2.6.1.1
   2-Oxoglutarate + L-Tyrosine <-> L-Glutamate + p-hydroxyphenylpyruvate  (cytosol)
   Genes: NZ_CP032707_1_2413705_2412515
   KEGG R00734; MetaNetX MNXR105000

5. L-Cysteine:2-oxoglutarate aminotransferase, EC 2.6.1.1
   2-Oxoglutarate + L-Cysteine <-> L-Glutamate + Mercaptopyruvate  (cytosol)
   Genes: NZ_CP032707_1_2413705_2412515
   KEGG R00895, R00896; MetaNetX MNXR96990

6. L-Cysteate:2-oxoglutarate aminotransferase, EC 2.6.1.1
   2-Oxoglutarate + L-Cysteate <-> L-Glutamate + 3-Sulfopyruvate  (cytosol)
   Genes: NZ_CP032707_1_2413705_2412515
   KEGG R02433; MetaNetX MNXR95161

7. 3-Sulfino-L-alanine:2-oxoglutarate aminotransferase, EC 2.6.1.1
   2-Oxoglutarate + 3-Sulfinoalanine <-> L-Glutamate + 3-Sulfinopyruvate  (cytosol)
   Genes: NZ_CP032707_1_2413705_2412515
   KEGG R02619; MetaNetX MNXR107620

8. L-erythro-4-Hydroxyglutamate:2-oxoglutarate aminotransferase, EC 2.6.1.1
   2-Oxoglutarate + (2S,4R)-2-amino-4-hydroxypentanedioate <-> L-Glutamate + (2R)-2-hydroxy-4-oxopentanedioate  (cytosol)
   Genes: NZ_CP032707_1_2413705_2412515

9. (S)-malate hydro-lyase (fumarate-forming), EC 4.2.1.2
   L-Malate <-> H2O + Fumarate  (cytosol)
   Genes: NZ_CP032707_1_2383937_2382564
   KEGG R01082; MetaNetX MNXR99705

10. fumarate reductase, EC 1.3.5.1
   Fumarate + Menaquinol 8 -> Succinate + Menaquinone 8  (cytosol)
   Genes: NZ_CP032707_1_1048749_1050530 or NZ_CP032707_1_1050633_1051313

11. Succinate:CoA ligase (ADP-forming), EC 6.2.1.5
   ATP + CoA + Succinate <-> Phosphate + ADP + Succinyl-CoA  (cytosol)
   Genes: NZ_CP032707_1_993773_992877 and NZ_CP032707_1_995020_993836
   KEGG R00405; MetaNetX MNXR104635

12. fumarate reductase complex (i.e. FRD, involved in anaerobic respiration, repressed in aerobic respiration), EC 1.3.5.1
   Succinate + Ubiquinone-8 -> Fumarate + Ubiquinol-8  (cytosol)
   Genes: NZ_CP032707_1_1048749_1050530 or NZ_CP032707_1_1050633_1051313

13. fumarate reductase, EC 1.3.5.1
   Fumarate + 2-Demethylmenaquinol 8 -> Succinate + 2-Demethylmenaquinone 8  (cytosol)
   Genes: NZ_CP032707_1_1048749_1050530 or NZ_CP032707_1_1050633_1051313

14. Succinic dehydrogenase, EC 1.3.5.1
   Succinate + Ubiquinone-6 -> Fumarate + Ubiquinol-6  (cytosol)
   Genes: NZ_CP032707_1_1048749_1050530 or NZ_CP032707_1_1050633_1051313

15. succinate dehydrogenase (menaquinol 7:0 proton), EC 1.3.5.1
   Fumarate [cytosol] + mql7 [extracellular space] <-> Succinate [cytosol] + Menaquinone 7 [extracellular space]
   Genes: NZ_CP032707_1_1048749_1050530 or NZ_CP032707_1_1050633_1051313

16. succinate dehydrogenase (methylmenaquinol 7: 0proton), EC 1.3.5.1
   Fumarate [cytosol] + methymenaquinol 7 [extracellular space] -> Succinate [cytosol] + methylmenaquinone 7 [extracellular space]
   Genes: NZ_CP032707_1_1048749_1050530 or NZ_CP032707_1_1050633_1051313

17. Itaconate:CoA ligase (ADP-forming), EC 6.2.1.5
   H+ + ATP + CoA + Itaconate <-> Phosphate + ADP + Itaconyl-CoA  (cytosol)
   Genes: NZ_CP032707_1_993773_992877 and NZ_CP032707_1_995020_993836
   KEGG R02404; MetaNetX MNXR100884